ROS detoxification in Staphylococcus lugdunensis HKU09-01
Subsystem of AGORA 1.03 Staphylococcus lugdunensis HKU09-01, a genome-scale metabolic model of Staphylococcus lugdunensis HKU09-01. It holds 3 reactions and 7 genes.

reaction | equation | compartment | EC | gene rule | PMID
SPODM: Superoxide Dismutase | 2 H+ + 2 superoxide => Hydrogen peroxide + O2 | cytosol | 1.15.1.1 | g.3016.peg.460 or g.3016.peg.460 | -
THIORDXi: hydrogen peroxide reductase (thioredoxin) | Hydrogen peroxide + Reduced thioredoxin => 2 H2O + Oxidized thioredoxin | cytosol | 1.11.1.15, 1.11.1.16 | g.3016.peg.426 or g.3016.peg.1299 or g.3016.peg.2120 or g.3016.peg.1503 or g.3016.peg.1088 | -
r0010: Hydrogen-Peroxide:Hydrogen-Peroxide Oxidoreductase Ec:1.11.1.6 | 2 Hydrogen peroxide => 2 H2O + O2 | cytosol | - | g.3016.peg.768 or g.3016.peg.768 | -